AGORA2 Streptococcus agalactiae GB00924: Glycine, serine, alanine, and threonine metabolism
Organism: Streptococcus agalactiae GB00924
17 reactions and 18 genes.

1. O3-Acetyl-L-serine acetate-lyase (adding 3,4-dihydroxypyridin-1-yl)
   3,4-Dihydroxypyridine + O-Acetyl-L-serine <-> 3-(3,4-Dihydroxypyridin-1-yl)-L-alanine + Acetate + 2 H+  (cytosol)
   Genes: SAG0361_RS110865 or WP_000262516.1

2. aspartate kinase, irreversible
   L-aspartate + ATP -> 4-Phospho-L-aspartate + ADP  (cytosol)
   Genes: 1154952.3.732.peg

3. aspartate-semialdehyde dehydrogenase, EC 1.2.1.11
   L-Aspartate 4-semialdehyde + NADP+ + phosphate <-> 4-Phospho-L-aspartate + H+ + NADPH  (cytosol)
   Genes: 1154952.3.1915_2.peg

4. choline dehydrogenase, EC 1.1.1.-, 1.1.1.1
   Choline + NAD+ -> betaine aldehyde + H+ + NADH  (cytosol)
   Genes: SAG0361_RS114775 or QOR44_RS07990 or SAG0361_RS114780

5. glycine cleavage complex, EC 2.1.2.10
   S-Aminomethyldihydrolipoylprotein + 5,6,7,8-Tetrahydrofolate -> Dihydrolipolprotein + 5,10-Methylenetetrahydrofolate + Ammonium  (cytosol)
   Genes: WP_000685109.1 or SAG0361_RS114650

6. Glycine Hydroxymethyltransferase, Reversible, EC 2.1.2.1
   L-serine + 5,6,7,8-Tetrahydrofolate <-> Glycine + H2O + 5,10-Methylenetetrahydrofolate  (cytosol)
   Genes: 1154952.3.1934.peg

7. Threonine Aldolase, EC 4.1.2.5
   L-threonine <-> Acetaldehyde + Glycine  (cytosol)
   Genes: 1154952.3.1531.peg

8. glycerate dehydrogenase, EC 1.1.1.29
   H+ + 3-hydroxypyruvate + NADH <-> D-glycerate + NAD+  (cytosol)
   Genes: SAG0361_RS120585 or SAG0361_RS120585 or SAG0361_RS120585

9. Glycerate dehydrogenase (NADP), EC 1.1.1.79, 1.1.1.81
   H+ + 3-hydroxypyruvate + NADPH <-> D-glycerate + NADP+  (cytosol)
   Genes: SAG0361_RS120585 or SAG0361_RS120585

10. homoserine dehydrogenase (NADH), EC 1.1.1.3
   L-homoserine + NAD+ <-> L-Aspartate 4-semialdehyde + H+ + NADH  (cytosol)
   Genes: 1154952.3.1979.peg

11. homoserine dehydrogenase (NADPH), EC 1.1.1.3
   L-homoserine + NADP+ <-> L-Aspartate 4-semialdehyde + H+ + NADPH  (cytosol)
   Genes: 1154952.3.1979.peg

12. homoserine kinase, EC 2.7.1.39
   ATP + L-homoserine -> ADP + H+ + O-phosphonato-L-homoserine(2-)  (cytosol)
   Genes: 1154952.3.1978_6.peg

13. Threonine Synthase, EC 4.2.3.1
   H2O + O-phosphonato-L-homoserine(2-) -> phosphate + L-threonine  (cytosol)
   Genes: 1154952.3.1232.peg

14. L-Threonine Deaminase, EC 4.3.1.19
   L-threonine -> 2-Oxobutanoate + Ammonium  (cytosol)

15. 3-Phospho-D-glycerateNAD+ 2-oxidoreductase, EC 1.1.1.95
   3-Phospho-D-glycerate + NAD+ <-> 3-phosphonatooxypyruvate(3-) + H+ + NADH  (cytosol)
   Genes: 1154952.3.1725.peg

16. Phosphoserine Transaminase, EC 2.6.1.52
   3-phosphonatooxypyruvate(3-) + L-glutamate -> 2-Oxoglutarate + O-Phospho-L-serine  (cytosol)
   Genes: 1154952.3.1723_2.peg

17. Phosphoserine Phosphatase (L-Serine), EC 3.1.3.3
   H2O + O-Phospho-L-serine -> phosphate + L-serine  (cytosol)
   Genes: 1154952.3.526_4.peg

Genes: SAG0361_RS110865, WP_000262516.1, 1154952.3.1915_2.peg, 1154952.3.732.peg, SAG0361_RS114775, QOR44_RS07990, SAG0361_RS114780, WP_000685109.1, SAG0361_RS114650, 1154952.3.1934.peg, SAG0361_RS120585, 1154952.3.1979.peg, 1154952.3.1978_6.peg, 1154952.3.1725.peg, 1154952.3.1723_2.peg, 1154952.3.526_4.peg, 1154952.3.1531.peg, 1154952.3.1232.peg